Path2Models BMID000000142343: Arachidonic acid metabolism
Organism: Streptococcus pneumoniae SPN034183
2 reactions and 1 gene.
The model assigns no subsystems; reactions are grouped by the KEGG pathway of their KEGG reaction, so a group may be only a fragment of its pathway. Arrows are two-way because the pipeline did not curate directions.

reaction | equation | compartment | EC | gene rule | PMID
MNXR17089_i: Glutathione: 15-HPETE oxidoreductase | 15(S)-HPETE(1-) + 2 glutathione <-> glutathione disulfide(2-) + H2O + 15(S)-HETE(1-) | intracellular | 1.11.1.9 | SPN034183_03310 | -
MNXR60350_i: Glutathione: 5-HPETE oxidoreductase | 2 glutathione + 5(S)-HPTE <-> glutathione disulfide(2-) + H2O + 5-hydroxy-6E,8Z,11Z,14Z-icosatetraenoate | intracellular | 1.11.1.9 | SPN034183_03310 | -